One subsystem of 585528.19 (emmamglass/bacterialvaginosis_interactions), a genome-scale metabolic model of Gardnerella vaginalis ATCC 14018 = JCM 11026: 4 reactions and 2 genes.
The model file names no subsystems; reactions are grouped by the subsystem or pathway that their identifiers have in BiGG, VMH, KEGG or MetaCyc, so a group may be only a fragment of its pathway.
The model names genes by KEGG entries, such as gvg:HMPREF0421_20841. These are probably homologs, not this organism's own genes.

1. 2-phenyl-1,3-propanediol monocarbamate:NAD+ oxidoreductase, EC 1.1.1.1
   2-Phenyl-1,3-propanediol monocarbamate + NAD <-> 3-Carbamoyl-2-phenylpropionaldehyde + NADH + H+  (cytosol)
   Genes: gvg:HMPREF0421_20841

2. 4-hydroxy-5-phenyltetrahydro-1,3-oxazin-2-one:NAD+ oxidoreductase, EC 1.1.1.1
   4-Hydroxy-5-phenyltetrahydro-1,3-oxazin-2-one + NAD -> 5-Phenyl-1,3-oxazinane-2,4-dione + NADH + H+  (cytosol)
   Genes: gvg:HMPREF0421_20841

3. alcophosphamide:NAD+ oxidoreductase, EC 1.1.1.1
   Aldophosphamide + NADH + H+ <-> Alcophosphamide + NAD  (cytosol)
   Genes: gvg:HMPREF0421_20841

4. 4-Glutathionyl Cyclophosphamide Hydrolase, EC 2.5.1.18
   GSH + Aldophosphamide <-> 4-Glutathionyl cyclophosphamide + H2O  (cytosol)
   Genes: abs:AZOBR_p1130155

Subsystem: Drug metabolism - cytochrome P450